One subsystem of R_bromii_L263 (cumbof/muODE), a genome-scale metabolic model of an organism or community that the file does not name: 20 reactions and 4 genes.

1. pyruvate:thiamin diphosphate acetaldehydetransferase (decarboxylating), EC 2.2.1.6
   H+ + Pyruvate + TPP => CO2 + 2-Hydroxyethyl-ThPP  (cytosol)
   Genes: NZ_DS480316_1_209 or NZ_DS480328_1_56
   KEGG R00014; MetaNetX MNXR102428

2. Ethanol:NAD+ oxidoreductase, EC 1.1.1.1
   NAD + Ethanol <=> H+ + NADH + Acetaldehyde  (cytosol)
   Genes: NZ_DS480324_1_122
   KEGG R00754; MetaNetX MNXR95725

3. Glycerol:NAD+ oxidoreductase, EC 1.1.1.21
   NAD + Glycerol <=> H+ + NADH + D-Glyceraldehyde  (cytosol)
   Genes: NZ_DS480324_1_122 or NZ_DS480324_1_135
   KEGG R01036; MetaNetX MNXR95709

4. Retinol:NAD+ oxidoreductase, EC 1.1.1.1
   NAD + Retinol <=> H+ + NADH + Retinal  (cytosol)
   Genes: NZ_DS480324_1_122
   KEGG R02124; MetaNetX MNXR103439

5. (R)-Mevalonate:NAD+ oxidoreductase, EC 1.1.1.1
   NADH + Mevaldate => NAD + Mevalonic acid  (cytosol)
   Genes: NZ_DS480324_1_122
   KEGG R02246; MetaNetX MNXR107403

6. Propane-1,3-diol:NAD+ 1-oxidoreductase, EC 1.1.1.1
   H+ + NADH + Propanal <=> NAD + Optal  (cytosol)
   Genes: NZ_DS480324_1_122
   KEGG R02377; MetaNetX MNXR95727

7. Phenylethylalcohol:NAD+ oxidoreductase, EC 1.1.1.1
   NAD + 2-phenylethanol <=> H+ + NADH + alpha-Tolualdehyde  (cytosol)
   Genes: NZ_DS480324_1_122
   KEGG R02611; MetaNetX MNXR95722

8. 4-Hydroxyphenylethanol:NAD+ oxidoreductase, EC 1.1.1.1
   NAD + Tyrosol <=> H+ + NADH + 4-Hydroxyphenylacetaldehyde  (cytosol)
   Genes: NZ_DS480324_1_122
   KEGG R04304; MetaNetX MNXR108795

9. rxn03282, EC 1.1.1.1
   NAD + 5beta-Cholestane-3alpha,7alpha,26-triol <=> H+ + NADH + 3alpha,7alpha-Dihydroxy-5beta-cholestan-26-al  (cytosol)
   Genes: NZ_DS480324_1_122
   KEGG R04805; MetaNetX MNXR109129

10. 3,4-Dihydroxyphenylethyleneglycol:NAD+ oxidoreductase, EC 1.1.1.1
   NAD + 3,4-Dihydroxyphenylethyleneglycol <=> H+ + NADH + 3,4-Dihydroxymandelaldehyde  (cytosol)
   Genes: NZ_DS480324_1_122
   KEGG R04880; MetaNetX MNXR94833

11. 3-Methylbutanol:NAD(P) oxidoreductase, EC 1.1.1.1
   NAD + Isoamyl alcohol <=> H+ + NADH + 3-Methylbutanal  (cytosol)
   Genes: NZ_DS480324_1_122
   MetaNetX MNXR95720

12. 1-hydroxymethylnaphthalene:NAD+ oxidoreductase, EC 1.1.1.1
   NAD + 1-Naphthalenemethanol <=> H+ + NADH + 1-Naphthaldehyde  (cytosol)
   Genes: NZ_DS480324_1_122
   KEGG R06917; MetaNetX MNXR110642

13. (2-naphthyl)methanol:NAD+ oxidoreductase, EC 1.1.1.1
   NAD + (2-Naphthyl)methanol <=> H+ + NADH + 2-Naphthaldehyde  (cytosol)
   Genes: NZ_DS480324_1_122
   KEGG R06927; MetaNetX MNXR110652

14. Trichloroethanol:NAD+ oxidoreductase, EC 1.1.1.1
   H+ + NADH + Chloral hydrate => H2O + NAD + Trichloroethanol  (cytosol)
   Genes: NZ_DS480324_1_122
   KEGG R07105; MetaNetX MNXR110813

15. alcophosphamide:NAD+ oxidoreductase, EC 1.1.1.1
   H+ + NADH + Aldophosphamide <=> NAD + Alcophosphamide  (cytosol)
   Genes: NZ_DS480324_1_122
   KEGG R08281; MetaNetX MNXR111836

16. 2-phenyl-1,3-propanediol monocarbamate:NAD+ oxidoreductase, EC 1.1.1.1
   NAD + 2-Phenyl-1,3-propanediol monocarbamate <=> H+ + NADH + 3-Carbamoyl-2-phenylpropionaldehyde  (cytosol)
   Genes: NZ_DS480324_1_122
   KEGG R08306; MetaNetX MNXR111858

17. 4-hydroxy-5-phenyltetrahydro-1,3-oxazin-2-one:NAD+ oxidoreductase, EC 1.1.1.1
   NAD + 4-Hydroxy-5-phenyltetrahydro-1,3-oxazin-2-one <=> H+ + NADH + 5-Phenyl-1,3-oxazinane-2,4-dione  (cytosol)
   Genes: NZ_DS480324_1_122
   KEGG R08310; MetaNetX MNXR111862

18. 4-Methyl-2-oxopentanoate decarboxylase, EC 4.1.1.72
   H+ + 4MOP => CO2 + 3-Methylbutanal  (cytosol)
   MetaNetX MNXR95033

19. trans-3-Chloro-2-propene-1-ol:NAD+ oxidoreductase, EC 1.1.1.1
   NAD + trans-3-Chloro-2-propene-1-ol <=> H+ + NADH + 3-Chloroallyl aldehyde  (cytosol)
   Genes: NZ_DS480324_1_122
   KEGG R05233; MetaNetX MNXR109409

20. cis-3-Chloro-2-propene-1-ol:NAD+ oxidoreductase, EC 1.1.1.1
   NAD + cis-3-Chloro-2-propene-1-ol <=> H+ + NADH + cis-3-Chloroallyl aldehyde  (cytosol)
   Genes: NZ_DS480324_1_122
   KEGG R05234; MetaNetX MNXR109410

Genes: NZ_DS480316_1_209, NZ_DS480328_1_56, NZ_DS480324_1_122, NZ_DS480324_1_135

Subsystem: pyruvate fermentation to ethanol II